A KEGG organism pathway
Organism: Aliarcobacter butzleri 7h1h (Prokaryotes > Bacteria > Campylobacterota > Aliarcobacter)
Genes are placed on KEGG's reference pathway by orthology. The organism may not use every step.

Reaction sequence 1:
(1) L-Glutamate => L-Glutamyl-tRNA(Glu). tRNA(Glu) + L-Glutamate + ATP <=> L-Glutamyl-tRNA(Glu) + Diphosphate + AMP (R05578, EC 6.1.1.17). Catalysed by glutamyl-tRNA synthetase: gltX1 (A7H1H_0059), gltX2 (A7H1H_1212).
(2) L-Glutamyl-tRNA(Glu) => (S)-4-Amino-5-oxopentanoate. L-Glutamyl-tRNA(Glu) + NADPH + H+ <=> (S)-4-Amino-5-oxopentanoate + tRNA(Glu) + NADP+ (R04109, EC 1.2.1.70). Catalysed by glutamyl-tRNA reductase: hemA (A7H1H_0388).
(3) (S)-4-Amino-5-oxopentanoate => 5-Aminolevulinate. 5-Aminolevulinate <=> (S)-4-Amino-5-oxopentanoate (R02272, EC 5.4.3.8). Catalysed by glutamate-1-semialdehyde 2,1-aminomutase: hemL (A7H1H_1014).
(4) 5-Aminolevulinate => Porphobilinogen. 2 5-Aminolevulinate <=> Porphobilinogen + 2 H2O (R00036, EC 4.2.1.24). Catalysed by porphobilinogen synthase: hemB (A7H1H_1235).
(5) Porphobilinogen => Hydroxymethylbilane. 4 Porphobilinogen + H2O <=> Hydroxymethylbilane + 4 Ammonia (R00084, EC 2.5.1.61). Catalysed by hydroxymethylbilane synthase: hemC (A7H1H_0285).
(6) Hydroxymethylbilane => Uroporphyrinogen III. Hydroxymethylbilane <=> Uroporphyrinogen III + H2O (R03165, EC 4.2.1.75). Catalysed by uroporphyrinogen-III synthase: hemD (A7H1H_1182).
(7) Uroporphyrinogen III => Coproporphyrinogen III. Uroporphyrinogen III <=> Coproporphyrinogen III + 4 CO2 (R03197, EC 4.1.1.37). Catalysed by uroporphyrinogen decarboxylase: hemE (A7H1H_1722).
(8) Coproporphyrinogen III => Protoporphyrinogen IX. Coproporphyrinogen III + 2 S-Adenosyl-L-methionine <=> Protoporphyrinogen IX + 2 CO2 + 2 L-Methionine + 2 5'-Deoxyadenosine (R06895, EC 1.3.98.3). Catalysed by oxygen-independent coproporphyrinogen III oxidase: hemN2 (A7H1H_1242).
(9) Protoporphyrinogen IX => Protoporphyrin. Protoporphyrinogen IX + 3 Acceptor <=> Protoporphyrin + 3 Reduced acceptor (R12605, EC 1.3.99.-). Catalysed by protoporphyrinogen IX oxidase: A7H1H_0049.
(10) Protoporphyrin => Heme. Protoporphyrin + Fe2+ <=> Heme + 2 H+ (R00310, EC 4.98.1.1). Catalysed by protoporphyrin/coproporphyrin ferrochelatase: hemH (A7H1H_0564).

Reaction sequence 2:
(1) UMP <=> UDP. ATP + UMP <=> ADP + UDP (R00158, EC 2.7.4.22). Catalysed by uridylate kinase: pyrH (A7H1H_0641).
(2) UDP <=> UTP. ATP + UDP <=> ADP + UTP (R00156, EC 2.7.4.6). Catalysed by nucleoside-diphosphate kinase: ndk (A7H1H_0293).
(3) UTP => CTP. ATP + UTP + Ammonia <=> ADP + Orthophosphate + CTP (R00571, EC 6.3.4.2). Catalysed by CTP synthase: pyrG (A7H1H_2217). Alternatively: ATP + UTP + L-Glutamine + H2O <=> ADP + Orthophosphate + CTP + L-Glutamate (R00573, EC 6.3.4.2). Catalysed by CTP synthase: pyrG.
(4) CTP <=> CDP. ATP + CDP <=> ADP + CTP (R00570, EC 2.7.4.6). Catalysed by nucleoside-diphosphate kinase: ndk.

Reaction sequence 3:
(1) L-Aspartate => Iminoaspartate. L-Aspartate + Oxygen <=> Iminoaspartate + Hydrogen peroxide (R00481, EC 1.4.3.16). Catalysed by L-aspartate oxidase: nadB (A7H1H_0933).
(2) Iminoaspartate => Quinolinate. Quinolinate + 2 H2O + Orthophosphate <=> Iminoaspartate + Glycerone phosphate (R04292, EC 2.5.1.72). Catalysed by quinolinate synthase: nadA (A7H1H_1971).
(3) Quinolinate => Nicotinate D-ribonucleotide. Nicotinate D-ribonucleotide + Diphosphate + CO2 <=> Quinolinate + 5-Phospho-alpha-D-ribose 1-diphosphate (R03348, EC 2.4.2.19). Catalysed by nicotinate-nucleotide pyrophosphorylase (carboxylating): nadC (A7H1H_1972).
(4) Nicotinate D-ribonucleotide => Deamino-NAD+. ATP + Nicotinate D-ribonucleotide <=> Diphosphate + Deamino-NAD+ (R03005, EC 2.7.7.18). Catalysed by nicotinate-nucleotide adenylyltransferase: nadD (A7H1H_2062).
(5) Deamino-NAD+ => NAD+. ATP + Deamino-NAD+ + Ammonia <=> AMP + Diphosphate + NAD+ (R00189, EC 6.3.1.5). Catalysed by NAD+ synthase: nadE (A7H1H_1247).

Reaction sequence 4:
(1) L-Valine <=> 3-Methyl-2-oxobutanoic acid. L-Valine + 2-Oxoglutarate <=> 3-Methyl-2-oxobutanoic acid + L-Glutamate (R01214, EC 2.6.1.42). Catalysed by branched-chain amino acid aminotransferase: ilvE (A7H1H_0115).
(2) 3-Methyl-2-oxobutanoic acid => 2-Dehydropantoate. 5,10-Methylenetetrahydrofolate + 3-Methyl-2-oxobutanoic acid + H2O <=> Tetrahydrofolate + 2-Dehydropantoate (R01226, EC 2.1.2.11). Catalysed by 3-methyl-2-oxobutanoate hydroxymethyltransferase: panB (A7H1H_1711).
(3) 2-Dehydropantoate => (R)-Pantoate. (R)-Pantoate + NADP+ <=> 2-Dehydropantoate + NADPH + H+ (R02472, EC 1.1.1.169). Catalysed by 2-dehydropantoate 2-reductase: A7H1H_2073.
(4) New starting compound: L-Aspartate => beta-Alanine. L-Aspartate <=> beta-Alanine + CO2 (R00489, EC 4.1.1.11). Catalysed by aspartate 1-decarboxylase: panD (A7H1H_0431).
(5) (R)-Pantoate + beta-Alanine => Pantothenate. ATP + (R)-Pantoate + beta-Alanine <=> AMP + Diphosphate + Pantothenate (R02473, EC 6.3.2.1). Catalysed by pantoate--beta-alanine ligase: panC (A7H1H_0220).

Reaction sequence 5:
(1) Pantothenate => D-4'-Phosphopantothenate. ATP + Pantothenate <=> ADP + D-4'-Phosphopantothenate (R03018, EC 2.7.1.33). Catalysed by type III pantothenate kinase: coaX (A7H1H_0323).
(2) D-4'-Phosphopantothenate => (R)-4'-Phosphopantothenoyl-L-cysteine. CTP + D-4'-Phosphopantothenate + L-Cysteine <=> CMP + Diphosphate + (R)-4'-Phosphopantothenoyl-L-cysteine (R04231, EC 6.3.2.5). Catalysed by phosphopantothenoylcysteine decarboxylase / phosphopantothenate---cysteine ligase: dfp (A7H1H_2135).
(3) (R)-4'-Phosphopantothenoyl-L-cysteine => Pantetheine 4'-phosphate. (R)-4'-Phosphopantothenoyl-L-cysteine <=> Pantetheine 4'-phosphate + CO2 (R03269, EC 4.1.1.36). Catalysed by phosphopantothenoylcysteine decarboxylase / phosphopantothenate---cysteine ligase: dfp.
(4) Pantetheine 4'-phosphate => Dephospho-CoA. ATP + Pantetheine 4'-phosphate <=> Diphosphate + Dephospho-CoA (R03035, EC 2.7.7.3). Catalysed by pantetheine-phosphate adenylyltransferase: coaD (A7H1H_0973).
(5) Dephospho-CoA => CoA. ATP + Dephospho-CoA <=> ADP + CoA (R00130, EC 2.7.1.24). Catalysed by dephospho-CoA kinase: coaE (A7H1H_0140).

Reaction sequence 6:
(1) Pimeloyl-[acyl-carrier protein] => 8-Amino-7-oxononanoate. Pimeloyl-[acyl-carrier protein] + L-Alanine <=> 8-Amino-7-oxononanoate + Acyl-carrier protein + CO2 (R10124, EC 2.3.1.47). Catalysed by 8-amino-7-oxononanoate synthase: bioF (A7H1H_0256).
(2) New starting compound: Pimeloyl-CoA => 8-Amino-7-oxononanoate. Pimeloyl-CoA + L-Alanine <=> 8-Amino-7-oxononanoate + CoA + CO2 (R03210, EC 2.3.1.47). Catalysed by 8-amino-7-oxononanoate synthase: bioF.
(3) 8-Amino-7-oxononanoate => 7,8-Diaminononanoate. S-Adenosyl-L-methionine + 8-Amino-7-oxononanoate <=> S-Adenosyl-4-methylthio-2-oxobutanoate + 7,8-Diaminononanoate (R03231, EC 2.6.1.62). Catalysed by adenosylmethionine---8-amino-7-oxononanoate aminotransferase: bioA (A7H1H_1639).
(4) 7,8-Diaminononanoate => Dethiobiotin. ATP + 7,8-Diaminononanoate + CO2 <=> ADP + Orthophosphate + Dethiobiotin (R03182, EC 6.3.3.3). Catalysed by dethiobiotin synthetase: bioD (A7H1H_1857).
(5) Dethiobiotin => Biotin. Dethiobiotin + Sulfur donor + 2 S-Adenosyl-L-methionine + 2 e- + 2 H+ <=> Biotin + 2 L-Methionine + 2 5'-Deoxyadenosine (R01078, EC 2.8.1.6). Catalysed by biotin synthase: bioB (A7H1H_2183).

Reaction sequence 7:
(1) GTP => (8S)-3',8-Cyclo-7,8-dihydroguanosine 5'-triphosphate. GTP + S-Adenosyl-L-methionine + Reduced acceptor <=> (8S)-3',8-Cyclo-7,8-dihydroguanosine 5'-triphosphate + 5'-Deoxyadenosine + L-Methionine + Acceptor (R09394, EC 4.1.99.22). Catalysed by GTP 3',8-cyclase: moaA (A7H1H_0370).
(2) (8S)-3',8-Cyclo-7,8-dihydroguanosine 5'-triphosphate => Precursor Z. (8S)-3',8-Cyclo-7,8-dihydroguanosine 5'-triphosphate + H2O <=> Precursor Z + Diphosphate (R11372, EC 4.6.1.17). Catalysed by cyclic pyranopterin monophosphate synthase: moaC (A7H1H_2228).
(3) Precursor Z => Molybdopterin. Precursor Z + 2 Thiocarboxy-[sulfur-carrier protein] <=> Molybdopterin + 2 Sulfur-carrier protein (R09395, EC 2.8.1.12). Catalysed by molybdopterin synthase catalytic subunit: moaE (A7H1H_1840).
(4) Molybdopterin => Adenylated molybdopterin. ATP + Molybdopterin <=> Diphosphate + Adenylated molybdopterin (R09726, EC 2.7.7.75). Catalysed by molybdopterin adenylyltransferase: mogA (A7H1H_1128).
(5) Adenylated molybdopterin => Molybdoenzyme molybdenum cofactor. Adenylated molybdopterin + Molybdate <=> Molybdoenzyme molybdenum cofactor + AMP + H2O (R09735, EC 2.10.1.1). Catalysed by molybdopterin molybdotransferase: moeA2 (A7H1H_0548), moeA1 (A7H1H_1510).

Reaction sequence 8:
(1) Chorismate => 3-[(1-Carboxyvinyl)oxy]benzoate. Chorismate <=> 3-[(1-Carboxyvinyl)oxy]benzoate + H2O (R10666, EC 4.2.1.151). Catalysed by chorismate dehydratase: mqnA2 (A7H1H_1842).
(2) 3-[(1-Carboxyvinyl)oxy]benzoate => 6-Amino-6-deoxyfutalosine. S-Adenosyl-L-methionine + 3-[(1-Carboxyvinyl)oxy]benzoate + H2O <=> 6-Amino-6-deoxyfutalosine + L-Methionine + HCO3- (R10667, EC 2.5.1.120). Catalysed by aminodeoxyfutalosine synthase: A7H1H_0253.
(3) 6-Amino-6-deoxyfutalosine => Dehypoxanthine futalosine. 6-Amino-6-deoxyfutalosine + H2O <=> Dehypoxanthine futalosine + Adenine (R10668, EC 3.2.2.30). Catalysed by adenosylhomocysteine/aminodeoxyfutalosine nucleosidase: pfs (A7H1H_1589).
(4) Dehypoxanthine futalosine => Cyclic dehypoxanthine futalosine. Dehypoxanthine futalosine + S-Adenosyl-L-methionine <=> Cyclic dehypoxanthine futalosine + 5'-Deoxyadenosine + L-Methionine (R08588, EC 1.21.98.1). Catalysed by cyclic dehypoxanthinyl futalosine synthase: mqnC (A7H1H_1210).
(5) Cyclic dehypoxanthine futalosine => 1,4-Dihydroxy-6-naphthoate. Cyclic dehypoxanthine futalosine <=> 1,4-Dihydroxy-6-naphthoate + Glycerone (R08589, EC 4.1.99.29). Catalysed by 5,8-dihydroxy-2-naphthoate synthase: mqnD (A7H1H_2179).

Reaction sequence 9:
(1) IMP => N6-(1,2-Dicarboxyethyl)-AMP. GTP + IMP + L-Aspartate <=> GDP + Orthophosphate + N6-(1,2-Dicarboxyethyl)-AMP (R01135, EC 6.3.4.4). Catalysed by adenylosuccinate synthase: purA (A7H1H_0128).
(2) N6-(1,2-Dicarboxyethyl)-AMP => AMP. N6-(1,2-Dicarboxyethyl)-AMP <=> Fumarate + AMP (R01083, EC 4.3.2.2). Catalysed by adenylosuccinate lyase: purB (A7H1H_0019).
(3) AMP => ADP. ATP + AMP <=> 2 ADP (R00127, EC 2.7.4.3). Catalysed by adenylate kinase: adk2 (A7H1H_0765), adk (A7H1H_0766).
(4) ADP => ATP. ATP + NDP <=> ADP + Nucleoside triphosphate (R00331, EC 2.7.4.6). Catalysed by nucleoside-diphosphate kinase: ndk.

Reaction sequence 10 (genes listed for only part of it):
(1) Malonyl-[acyl-carrier protein] => Malonyl-[acp] methyl ester. S-Adenosyl-L-methionine + Malonyl-[acyl-carrier protein] <=> S-Adenosyl-L-homocysteine + Malonyl-[acp] methyl ester (R09543, EC 2.1.1.197). Catalysed by malonyl-CoA O-methyltransferase: bioC (A7H1H_2237).
(2) Malonyl-[acp] methyl ester => 3-Ketoglutaryl-[acp] methyl ester. Malonyl-[acp] methyl ester + Malonyl-[acyl-carrier protein] <=> 3-Ketoglutaryl-[acp] methyl ester + CO2 + Acyl-carrier protein (R10115, EC 2.3.1.179). Catalysed by 3-oxoacyl-[acyl-carrier-protein] synthase II: fabF (A7H1H_1992).
(3) 3-Ketoglutaryl-[acp] methyl ester => 3-Hydroxyglutaryl-[acp] methyl ester. 3-Ketoglutaryl-[acp] methyl ester + NADPH + H+ <=> 3-Hydroxyglutaryl-[acp] methyl ester + NADP+ (R10116, EC 1.1.1.100). Catalysed by 3-oxoacyl-[acyl-carrier protein] reductase: fabG (A7H1H_1994), A7H1H_2196.
(4) 3-Hydroxyglutaryl-[acp] methyl ester => Enoylglutaryl-[acp] methyl ester. 3-Hydroxyglutaryl-[acp] methyl ester <=> Enoylglutaryl-[acp] methyl ester + H2O (R10117, EC 4.2.1.59). Catalysed by 3-hydroxyacyl-[acyl-carrier-protein] dehydratase: fabZ (A7H1H_2159).
(5) Enoylglutaryl-[acp] methyl ester => Glutaryl-[acp] methyl ester. Enoylglutaryl-[acp] methyl ester + NADPH + H+ <=> Glutaryl-[acp] methyl ester + NADP+ (R10118, EC 1.3.1.10). Catalysed by enoyl-[acyl-carrier protein] reductase I: fabI (A7H1H_2066).
(6) Glutaryl-[acp] methyl ester => 3-Ketopimeloyl-[acp] methyl ester. Glutaryl-[acp] methyl ester + Malonyl-[acyl-carrier protein] <=> 3-Ketopimeloyl-[acp] methyl ester + CO2 + Acyl-carrier protein (R10119, EC 2.3.1.179). Catalysed by 3-oxoacyl-[acyl-carrier-protein] synthase II: fabF.
(7) 3-Ketopimeloyl-[acp] methyl ester => 3-Hydroxypimeloyl-[acp] methyl ester. 3-Ketopimeloyl-[acp] methyl ester + NADPH + H+ <=> 3-Hydroxypimeloyl-[acp] methyl ester + NADP+ (R10120, EC 1.1.1.100). Catalysed by 3-oxoacyl-[acyl-carrier protein] reductase: fabG, A7H1H_2196.
(8) 3-Hydroxypimeloyl-[acp] methyl ester => Enoylpimeloyl-[acp] methyl ester. 3-Hydroxypimeloyl-[acp] methyl ester <=> Enoylpimeloyl-[acp] methyl ester + H2O (R10121, EC 4.2.1.59). Catalysed by 3-hydroxyacyl-[acyl-carrier-protein] dehydratase: fabZ.
(9) Enoylpimeloyl-[acp] methyl ester => Pimeloyl-[acyl-carrier protein] methyl ester. Enoylpimeloyl-[acp] methyl ester + NADPH + H+ <=> Pimeloyl-[acyl-carrier protein] methyl ester + NADP+ (R10122, EC 1.3.1.10). Catalysed by enoyl-[acyl-carrier protein] reductase I: fabI.
(10) Pimeloyl-[acyl-carrier protein] methyl ester => Pimeloyl-[acyl-carrier protein]. Reaction R09725. No gene is listed for this step.

Reaction sequence 11 (genes listed for only part of it):
(1) GTP => 2,5-Diamino-6-(5-phospho-D-ribosylamino)pyrimidin-4(3H)-one. GTP + 4 H2O <=> Formate + 2,5-Diamino-6-(5-phospho-D-ribosylamino)pyrimidin-4(3H)-one + 2 Orthophosphate (R00425, EC 3.5.4.25). Catalysed by GTP cyclohydrolase II: ribA (A7H1H_1234); 3,4-dihydroxy 2-butanone 4-phosphate synthase / GTP cyclohydrolase II: ribAB (A7H1H_1225).
(2) 2,5-Diamino-6-(5-phospho-D-ribosylamino)pyrimidin-4(3H)-one => 5-Amino-6-(5'-phosphoribosylamino)uracil. 2,5-Diamino-6-(5-phospho-D-ribosylamino)pyrimidin-4(3H)-one + H2O <=> 5-Amino-6-(5'-phosphoribosylamino)uracil + Ammonia (R03459, EC 3.5.4.26). Catalysed by diaminohydroxyphosphoribosylaminopyrimidine deaminase / 5-amino-6-(5-phosphoribosylamino)uracil reductase: ribD (A7H1H_1982).
(3) 5-Amino-6-(5'-phosphoribosylamino)uracil => 5-Amino-6-(5'-phospho-D-ribitylamino)uracil. 5-Amino-6-(5'-phospho-D-ribitylamino)uracil + NADP+ <=> 5-Amino-6-(5'-phosphoribosylamino)uracil + NADPH + H+ (R03458, EC 1.1.1.193). Catalysed by diaminohydroxyphosphoribosylaminopyrimidine deaminase / 5-amino-6-(5-phosphoribosylamino)uracil reductase: ribD.
(4) 5-Amino-6-(5'-phospho-D-ribitylamino)uracil => 5-Amino-6-(1-D-ribitylamino)uracil. Reaction R07280. No gene is listed for this step.
(5) New starting compound: D-Ribulose 5-phosphate => L-3,4-Dihydroxybutan-2-one 4-phosphate. D-Ribulose 5-phosphate <=> L-3,4-Dihydroxybutan-2-one 4-phosphate + Formate (R07281, EC 4.1.99.12). Catalysed by 3,4-dihydroxy 2-butanone 4-phosphate synthase: ribB (A7H1H_1129); 3,4-dihydroxy 2-butanone 4-phosphate synthase / GTP cyclohydrolase II: ribAB.
(6) 5-Amino-6-(1-D-ribitylamino)uracil + L-3,4-Dihydroxybutan-2-one 4-phosphate => 6,7-Dimethyl-8-(D-ribityl)lumazine. 5-Amino-6-(1-D-ribitylamino)uracil + L-3,4-Dihydroxybutan-2-one 4-phosphate <=> 6,7-Dimethyl-8-(D-ribityl)lumazine + 2 H2O + Orthophosphate (R04457, EC 2.5.1.78). Catalysed by 6,7-dimethyl-8-ribityllumazine synthase: ribH (A7H1H_1782).
(7) 6,7-Dimethyl-8-(D-ribityl)lumazine => Riboflavin. 2 6,7-Dimethyl-8-(D-ribityl)lumazine <=> Riboflavin + 5-Amino-6-(1-D-ribitylamino)uracil (R00066, EC 2.5.1.9). Catalysed by riboflavin synthase: ribE (A7H1H_2154).
(8) Riboflavin => FMN. ATP + Riboflavin <=> ADP + FMN (R00549, EC 2.7.1.26). Catalysed by riboflavin kinase / FMN adenylyltransferase: ribF (A7H1H_1771).
(9) FMN => FAD. ATP + FMN <=> Diphosphate + FAD (R00161, EC 2.7.7.2). Catalysed by riboflavin kinase / FMN adenylyltransferase: ribF.

Reaction sequence 12 (genes listed for only part of it):
(1) Sulfur-carrier protein => Adenylyl-[sulfur-carrier protein]. Reaction R07459. No gene is listed for this step.
(2) Adenylyl-[sulfur-carrier protein] => Thiocarboxy-[sulfur-carrier protein]. [Enzyme]-S-sulfanylcysteine + Adenylyl-[sulfur-carrier protein] + Reduced acceptor <=> AMP + Thiocarboxy-[sulfur-carrier protein] + [Enzyme]-cysteine + Acceptor (R07461, EC 2.8.1.4). Catalysed by tRNA uracil 4-sulfurtransferase: thiI (A7H1H_1440).
(3) New starting compound: L-Tyrosine => Iminoglycine. Reaction R10246. No gene is listed for this step.
(4) 1-Deoxy-D-xylulose 5-phosphate + Iminoglycine + Thiocarboxy-[sulfur-carrier protein] => 2-[(2R,5Z)-2-Carboxy-4-methylthiazol-5(2H)-ylidene]ethyl phosphate. 1-Deoxy-D-xylulose 5-phosphate + Iminoglycine + Thiocarboxy-[sulfur-carrier protein] <=> 2-[(2R,5Z)-2-Carboxy-4-methylthiazol-5(2H)-ylidene]ethyl phosphate + Sulfur-carrier protein + 2 H2O (R10247, EC 2.8.1.10). Catalysed by thiazole synthase: thiG (A7H1H_0176).
(5) 2-[(2R,5Z)-2-Carboxy-4-methylthiazol-5(2H)-ylidene]ethyl phosphate => 2-(2-Carboxy-4-methylthiazol-5-yl)ethyl phosphate. Reaction R09977. No gene is listed for this step.
(6) New starting compound: Aminoimidazole ribotide => 4-Amino-2-methyl-5-(phosphooxymethyl)pyrimidine. Aminoimidazole ribotide + S-Adenosyl-L-methionine <=> 4-Amino-2-methyl-5-(phosphooxymethyl)pyrimidine + 5'-Deoxyadenosine + L-Methionine + Formate + CO (R03472, EC 4.1.99.17). Catalysed by phosphomethylpyrimidine synthase: thiC (A7H1H_0121).
(7) 4-Amino-2-methyl-5-(phosphooxymethyl)pyrimidine => 4-Amino-5-hydroxymethyl-2-methylpyrimidine diphosphate. ATP + 4-Amino-2-methyl-5-(phosphooxymethyl)pyrimidine <=> ADP + 4-Amino-5-hydroxymethyl-2-methylpyrimidine diphosphate (R04509, EC 2.7.4.7). Catalysed by hydroxymethylpyrimidine/phosphomethylpyrimidine kinase: thiD (A7H1H_1691).
(8) 4-Amino-5-hydroxymethyl-2-methylpyrimidine diphosphate + 2-(2-Carboxy-4-methylthiazol-5-yl)ethyl phosphate => Thiamin monophosphate. 4-Amino-5-hydroxymethyl-2-methylpyrimidine diphosphate + 2-(2-Carboxy-4-methylthiazol-5-yl)ethyl phosphate <=> Thiamin monophosphate + Diphosphate + CO2 (R10712, EC 2.5.1.3). Catalysed by thiamine-phosphate pyrophosphorylase: thiE (A7H1H_0450), A7H1H_1967.
(9) Thiamin monophosphate => Thiamin diphosphate. ATP + Thiamin monophosphate <=> ADP + Thiamin diphosphate (R00617, EC 2.7.4.16). Catalysed by thiamine-monophosphate kinase: thiL (A7H1H_0726).

Reaction sequence 13:
(1) L-Glutamine => Carbamoyl phosphate. 2 ATP + L-Glutamine + HCO3- + H2O <=> 2 ADP + Orthophosphate + L-Glutamate + Carbamoyl phosphate (R00575, EC 6.3.5.5). Catalysed by carbamoyl-phosphate synthase large subunit: carB (A7H1H_1392); carbamoyl-phosphate synthase small subunit: carA (A7H1H_0126).
(2) Carbamoyl phosphate => N-Carbamoyl-L-aspartate. Carbamoyl phosphate + L-Aspartate <=> Orthophosphate + N-Carbamoyl-L-aspartate (R01397, EC 2.1.3.2). Catalysed by aspartate carbamoyltransferase catalytic subunit: pyrB (A7H1H_0263).
(3) N-Carbamoyl-L-aspartate => (S)-Dihydroorotate. (S)-Dihydroorotate + H2O <=> N-Carbamoyl-L-aspartate (R01993, EC 3.5.2.3). Catalysed by dihydroorotase: pyrC (A7H1H_0204).
(4) (S)-Dihydroorotate => Orotate. (S)-Dihydroorotate + Quinone <=> Orotate + Hydroquinone (R01868, EC 1.3.5.2). Catalysed by dihydroorotate dehydrogenase: pyrD (A7H1H_0886).
(5) Orotate + 5-Phospho-alpha-D-ribose 1-diphosphate => Orotidine 5'-phosphate. Orotidine 5'-phosphate + Diphosphate <=> Orotate + 5-Phospho-alpha-D-ribose 1-diphosphate (R01870, EC 2.4.2.10). Catalysed by orotate phosphoribosyltransferase: pyrE (A7H1H_2240).
(6) Orotidine 5'-phosphate => UMP. Orotidine 5'-phosphate <=> UMP + CO2 (R00965, EC 4.1.1.23). Catalysed by orotidine-5'-phosphate decarboxylase: pyrF (A7H1H_1784).

Reaction sequence 14 (genes listed for only part of it):
(1) D-Erythrose 4-phosphate <=> 4-Phospho-D-erythronate. Reaction R01825. No gene is listed for this step.
(2) 4-Phospho-D-erythronate <=> 2-Oxo-3-hydroxy-4-phosphobutanoate. Reaction R04210. No gene is listed for this step.
(3) 2-Oxo-3-hydroxy-4-phosphobutanoate <=> O-Phospho-4-hydroxy-L-threonine. Reaction R05085. No gene is listed for this step.
(4) O-Phospho-4-hydroxy-L-threonine => 2-Amino-3-oxo-4-phosphonooxybutyrate. O-Phospho-4-hydroxy-L-threonine + NAD+ <=> 2-Amino-3-oxo-4-phosphonooxybutyrate + NADH + H+ (R05681, EC 1.1.1.262). Catalysed by 4-hydroxythreonine-4-phosphate dehydrogenase: pdxA (A7H1H_0643).
(5) 2-Amino-3-oxo-4-phosphonooxybutyrate => 3-Amino-2-oxopropyl phosphate. 2-Amino-3-oxo-4-phosphonooxybutyrate <=> 3-Amino-2-oxopropyl phosphate + CO2 (R07406, EC 1.1.1.262). Catalysed by 4-hydroxythreonine-4-phosphate dehydrogenase: pdxA.
(6) 3-Amino-2-oxopropyl phosphate => Pyridoxine phosphate. 3-Amino-2-oxopropyl phosphate + 1-Deoxy-D-xylulose 5-phosphate <=> Pyridoxine phosphate + Orthophosphate + 2 H2O (R05838, EC 2.6.99.2). Catalysed by pyridoxine 5-phosphate synthase: pdxJ (A7H1H_0644).
(7) Pyridoxine phosphate => Pyridoxal phosphate. Pyridoxine phosphate + Oxygen <=> Hydrogen peroxide + Pyridoxal phosphate (R00278, EC 1.4.3.5). Catalysed by pyridoxamine 5'-phosphate oxidase: pdxH (A7H1H_1548).

Reaction sequence 15 (genes listed for only part of it):
(1) Tetrahydrofolate => 5,10-Methylenetetrahydrofolate. 5,10-Methylenetetrahydrofolate + Glycine + H2O <=> Tetrahydrofolate + L-Serine (R00945, EC 2.1.2.1). Catalysed by glycine hydroxymethyltransferase: glyA1 (A7H1H_0647), glyA2 (A7H1H_1479).
(2) 5,10-Methylenetetrahydrofolate <=> 5,10-Methenyltetrahydrofolate. 5,10-Methylenetetrahydrofolate + NADP+ <=> 5,10-Methenyltetrahydrofolate + NADPH (R01220, EC 1.5.1.5). Catalysed by methylenetetrahydrofolate dehydrogenase (NADP+) / methenyltetrahydrofolate cyclohydrolase: folD (A7H1H_0631).
(3) 5,10-Methenyltetrahydrofolate <=> 10-Formyltetrahydrofolate. 5,10-Methenyltetrahydrofolate + H2O <=> 10-Formyltetrahydrofolate + H+ (R01655, EC 3.5.4.9). Catalysed by methylenetetrahydrofolate dehydrogenase (NADP+) / methenyltetrahydrofolate cyclohydrolase: folD.
(4) 10-Formyltetrahydrofolate => Tetrahydrofolate. Reaction R00943. No gene is listed for this step.

Reaction sequence 16 (genes listed for only part of it):
(1) Octanoyl-[acp] => [Lipoyl-carrier protein E2]-N6-octanoyl-L-lysine. Reaction R12427. No gene is listed for this step.
(2) [Lipoyl-carrier protein E2]-N6-octanoyl-L-lysine => Enzyme N6-(dihydrolipoyl)lysine. [Lipoyl-carrier protein E2]-N6-octanoyl-L-lysine + [Fe-S] cluster scaffold protein carrying a [4Fe-4S]2+ cluster + 2 S-Adenosyl-L-methionine + 2 Reduced [2Fe-2S] ferredoxin + 8 H+ <=> Enzyme N6-(dihydrolipoyl)lysine + [Fe-S] cluster scaffold protein + 2 Hydrogen sulfide + 4 Fe2+ + 2 L-Methionine + 2 5'-Deoxyadenosine + 2 Oxidized [2Fe-2S] ferredoxin (R12423, EC 2.8.1.8). Catalysed by lipoyl synthase: lipA (A7H1H_1486).
(3) From the substrate of step 1: Octanoyl-[acp] => [Glycine cleavage system H]-N6-octanoyl-L-lysine. Octanoyl-[acp] + Glycine cleavage system H <=> [Glycine cleavage system H]-N6-octanoyl-L-lysine + Acyl-carrier protein (R12428, EC 2.3.1.181). Catalysed by lipoyl(octanoyl) transferase: A7H1H_1487.
(4) [Glycine cleavage system H]-N6-octanoyl-L-lysine => Dihydrolipoylprotein. [Glycine cleavage system H]-N6-octanoyl-L-lysine + [Fe-S] cluster scaffold protein carrying a [4Fe-4S]2+ cluster + 2 S-Adenosyl-L-methionine + 2 Reduced [2Fe-2S] ferredoxin + 8 H+ <=> Dihydrolipoylprotein + [Fe-S] cluster scaffold protein + 2 Hydrogen sulfide + 4 Fe2+ + 2 L-Methionine + 2 5'-Deoxyadenosine + 2 Oxidized [2Fe-2S] ferredoxin (R12424, EC 2.8.1.8). Catalysed by lipoyl synthase: lipA.

Further reactions:
* Uroporphyrinogen III => Precorrin 2. 2 S-Adenosyl-L-methionine + Uroporphyrinogen III <=> 2 S-Adenosyl-L-homocysteine + Precorrin 2 (R03194, EC 2.1.1.107). Catalysed by uroporphyrin-III C-methyltransferase: cysG (A7H1H_0366).
* Demethylmenaquinol => Menaquinol. Demethylmenaquinol + S-Adenosyl-L-methionine <=> Menaquinol + S-Adenosyl-L-homocysteine (R09736, EC 2.1.1.163). Catalysed by demethylmenaquinone methyltransferase / 2-methoxy-6-polyprenyl-1,4-benzoquinol methylase: ubiE (A7H1H_0427).
* 4-Hydroxybenzoate + all-trans-Polyprenyl diphosphate => 4-Hydroxy-3-polyprenylbenzoate. all-trans-Polyprenyl diphosphate + 4-Hydroxybenzoate <=> 4-Hydroxy-3-polyprenylbenzoate + Diphosphate (R05000, EC 2.5.1.39). Catalysed by 4-hydroxybenzoate polyprenyltransferase: ubiA (A7H1H_0158).
* 4-Hydroxy-3-polyprenylbenzoate => 2-Polyprenylphenol. 2-Polyprenylphenol + CO2 <=> 4-Hydroxy-3-polyprenylbenzoate (R04985, EC 4.1.1.98). Catalysed by 4-hydroxy-3-polyprenylbenzoate decarboxylase: menA (A7H1H_0319); flavin prenyltransferase: ubiX (A7H1H_0974).
* 2-Methoxy-6-all-trans-polyprenyl-1,4-benzoquinol => 5-Methoxy-2-methyl-3-(all-trans-polyprenyl)benzene-1,4-diol. S-Adenosyl-L-methionine + 2-Methoxy-6-all-trans-polyprenyl-1,4-benzoquinol <=> S-Adenosyl-L-homocysteine + 5-Methoxy-2-methyl-3-(all-trans-polyprenyl)benzene-1,4-diol (R09737, EC 2.1.1.201). Catalysed by demethylmenaquinone methyltransferase / 2-methoxy-6-polyprenyl-1,4-benzoquinol methylase: ubiE.
* Adenosyl cobinamide => Adenosyl cobinamide phosphate. Adenosyl cobinamide + ATP <=> Adenosyl cobinamide phosphate + ADP (R05221, EC 2.7.1.156). Catalysed by adenosylcobinamide kinase / adenosylcobinamide-phosphate guanylyltransferase: cobP (A7H1H_2114).
* Adenosyl cobinamide => Adenosyl cobinamide phosphate. Adenosyl cobinamide + GTP <=> Adenosyl cobinamide phosphate + GDP (R06558, EC 2.7.1.156). Catalysed by adenosylcobinamide kinase / adenosylcobinamide-phosphate guanylyltransferase: cobP.
* Adenosyl cobinamide phosphate => Adenosine-GDP-cobinamide. Adenosyl cobinamide phosphate + GTP <=> Adenosine-GDP-cobinamide + Diphosphate (R05222, EC 2.7.7.62). Catalysed by adenosylcobinamide kinase / adenosylcobinamide-phosphate guanylyltransferase: cobP.
* Adenosine-GDP-cobinamide + alpha-Ribazole => Cobamide coenzyme. Cobamide coenzyme + GMP <=> Adenosine-GDP-cobinamide + alpha-Ribazole (R05223, EC 2.7.8.26). Catalysed by adenosylcobinamide-GDP ribazoletransferase: cobS (A7H1H_2113).
* Coproporphyrin III => Fe-coproporphyrin III. Fe-coproporphyrin III + 2 H+ <=> Coproporphyrin III + Fe2+ (R11329, EC 4.99.1.9). Catalysed by protoporphyrin/coproporphyrin ferrochelatase: hemH.
* 7,8-Dihydroneopterin => 6-(Hydroxymethyl)-7,8-dihydropterin. 7,8-Dihydroneopterin <=> Glycolaldehyde + 6-(Hydroxymethyl)-7,8-dihydropterin (R03504, EC 4.1.2.25). Catalysed by 7,8-dihydroneopterin aldolase/epimerase/oxygenase: folB (A7H1H_1969).
* 6-(Hydroxymethyl)-7,8-dihydropterin => Dihydropteroate. 6-(Hydroxymethyl)-7,8-dihydropterin + 4-Aminobenzoate <=> Dihydropteroate + H2O (R03066, EC 2.5.1.15). Catalysed by dihydropteroate synthase: folP (A7H1H_1206).
* 6-Hydroxymethyl-7,8-dihydropterin diphosphate => Dihydropteroate. 6-Hydroxymethyl-7,8-dihydropterin diphosphate + 4-Aminobenzoate <=> Diphosphate + Dihydropteroate (R03067, EC 2.5.1.15). Catalysed by dihydropteroate synthase: folP.
* Dihydropteroate => Dihydrofolate. ATP + Dihydropteroate + L-Glutamate <=> ADP + Orthophosphate + Dihydrofolate (R02237, EC 6.3.2.12, 6.3.2.17). Catalysed by dihydrofolate synthase / folylpolyglutamate synthase: folC (A7H1H_0405).
* D-Glucose 1-phosphate => UDP-glucose. UTP + D-Glucose 1-phosphate <=> Diphosphate + UDP-glucose (R00289, EC 2.7.7.9). Catalysed by UTP--glucose-1-phosphate uridylyltransferase: galU (A7H1H_0823).
* UDP-glucose => UDP-glucuronate. UDP-glucose + H2O + 2 NAD+ <=> UDP-glucuronate + 2 NADH + 2 H+ (R00286, EC 1.1.1.22). Catalysed by UDPglucose 6-dehydrogenase: ugd (A7H1H_0654).
* 6-Amino-6-deoxyfutalosine => Futalosine. 6-Amino-6-deoxyfutalosine + H2O <=> Futalosine + Ammonia (R10695, EC 3.5.4.40). Catalysed by aminodeoxyfutalosine deaminase: A7H1H_0490.
* 8-Amino-7-(carboxyamino)nonanoate => Dethiobiotin. 8-Amino-7-(carboxyamino)nonanoate + ATP <=> Dethiobiotin + ADP + Orthophosphate (R12934, EC 6.3.3.3). Catalysed by dethiobiotin synthetase: bioD.
* Chorismate => 4-Amino-4-deoxychorismate. Chorismate + L-Glutamine <=> 4-Amino-4-deoxychorismate + L-Glutamate (R01716, EC 2.6.1.85). Catalysed by para-aminobenzoate synthetase component I: pabB (A7H1H_0264).
* 4-Amino-4-deoxychorismate => 4-Aminobenzoate. 4-Amino-4-deoxychorismate <=> 4-Aminobenzoate + Pyruvate (R05553, EC 4.1.3.38). Catalysed by 4-amino-4-deoxychorismate lyase: A7H1H_0265.
* GTP => 7,8-Dihydroneopterin 3'-triphosphate. GTP + H2O <=> 7,8-Dihydroneopterin 3'-triphosphate + Formate (R00424, EC 3.5.4.16). Catalysed by GTP cyclohydrolase IA: folE (A7H1H_1645); GTP cyclohydrolase I: A7H1H_1914.
* 7,8-Dihydroneopterin 3'-triphosphate => 6-Pyruvoyltetrahydropterin. 7,8-Dihydroneopterin 3'-triphosphate <=> 6-Pyruvoyltetrahydropterin + Triphosphate (R04286, EC 4.2.3.12). Catalysed by 6-pyruvoyltetrahydropterin/6-carboxytetrahydropterin synthase: queD (A7H1H_1996).
* 4-Methyl-5-(2-phosphooxyethyl)thiazole + 4-Amino-5-hydroxymethyl-2-methylpyrimidine diphosphate => Thiamin monophosphate. 4-Amino-5-hydroxymethyl-2-methylpyrimidine diphosphate + 4-Methyl-5-(2-phosphooxyethyl)thiazole <=> Diphosphate + Thiamin monophosphate (R03223, EC 2.5.1.3). Catalysed by thiamine-phosphate pyrophosphorylase: thiE, A7H1H_1967.
* NAD+ => NADP+. ATP + NAD+ <=> ADP + NADP+ (R00104, EC 2.7.1.23). Catalysed by NAD+ kinase: ppnK (A7H1H_1922).
* Tetrahydrofolate <=> THF-L-glutamate. ATP + Tetrahydrofolate + L-Glutamate <=> ADP + Orthophosphate + THF-L-glutamate (R00942, EC 6.3.2.17). Catalysed by dihydrofolate synthase / folylpolyglutamate synthase: folC.
* UDP-glucuronate <=> UDP-D-galacturonate (R01385, EC 5.1.3.6). Catalysed by UDP-glucuronate 4-epimerase: A7H1H_0655.
* 4-Amino-5-hydroxymethyl-2-methylpyrimidine => 4-Amino-2-methyl-5-(phosphooxymethyl)pyrimidine. ATP + 4-Amino-5-hydroxymethyl-2-methylpyrimidine <=> ADP + 4-Amino-2-methyl-5-(phosphooxymethyl)pyrimidine (R03471, EC 2.7.1.49). Catalysed by hydroxymethylpyrimidine/phosphomethylpyrimidine kinase: thiD.
* Enzyme N6-(dihydrolipoyl)lysine <=> Enzyme N6-(lipoyl)lysine. Enzyme N6-(dihydrolipoyl)lysine + NAD+ <=> Enzyme N6-(lipoyl)lysine + NADH + H+ (R07618, EC 1.8.1.4). Catalysed by dihydrolipoyl dehydrogenase: lpdA (A7H1H_1490).
* L-Methionine => S-Adenosyl-L-methionine. Orthophosphate + Diphosphate + S-Adenosyl-L-methionine <=> ATP + L-Methionine + H2O (R00177, EC 2.5.1.6). Catalysed by S-adenosylmethionine synthetase: metK (A7H1H_0448).
* L-Cysteine => [Enzyme]-S-sulfanylcysteine. [Enzyme]-cysteine + L-Cysteine <=> [Enzyme]-S-sulfanylcysteine + L-Alanine (R07460, EC 2.8.1.7). Catalysed by cysteine desulfurase: iscS (A7H1H_0604).
* THF-polyglutamate <=> THF-polyglutamate. ATP + THF-polyglutamate(n) + L-Glutamate <=> ADP + Orthophosphate + THF-polyglutamate(n+1) (R04241, EC 6.3.2.17). Catalysed by dihydrofolate synthase / folylpolyglutamate synthase: folC.

Other genes on the map:
* folK (A7H1H_0487): 2-amino-4-hydroxy-6-hydroxymethyldihydropteridine pyrophosphokinase [K00950; EC 2.7.6.3]

The pathway described above: Biosynthesis of cofactors - Aliarcobacter butzleri 7h1h
KEGG pathway abl01240
Class: Pathway map

Modules complete in this genome:
* Adenine ribonucleotide biosynthesis, IMP => ADP,ATP (M00049)
* Pyrimidine ribonucleotide biosynthesis, UMP => UDP/UTP,CDP/CTP (M00052)
* NAD biosynthesis, aspartate => quinolinate => NAD (M00115)
* Pantothenate biosynthesis, valine/L-aspartate => pantothenate (M00119)
* Coenzyme A biosynthesis, pantothenate => CoA (M00120)
* Heme biosynthesis, plants and bacteria, glutamate => heme (M00121)
* Biotin biosynthesis, pimeloyl-ACP/CoA => biotin (M00123)
* Molybdenum cofactor biosynthesis, GTP => molybdenum cofactor (M00880)
* Menaquinone biosynthesis, modified futalosine pathway (M00931)
